Nitrogen metabolism in Bacillus licheniformis ATCC 14580
Subsystem of AGORA2 Bacillus licheniformis ATCC 14580, a genome-scale metabolic model of Bacillus licheniformis ATCC 14580, version 2.01. It holds 4 reactions and 2 genes.

reaction | equation | compartment | EC | gene rule | PMID
nitric oxide dioxygenase | NADH + 2 Nitric oxide + 2 O2 -> H+ + NAD+ + 2 Nitrate | cytosol | 1.14.12.17 | g.649.peg.4195 | -
nitrate reductase NADH | H+ + NADH + Nitrate -> H2O + NAD+ + Nitrite | cytosol | 1.7.1.1 | 279010.5.peg.2471 | -
nitrate reductase NADPH | H+ + NADPH + Nitrate -> H2O + NADP+ + Nitrite | cytosol | 1.7.1.3 | 279010.5.peg.2471 | -
nitric oxide dioxygenase | NADPH + 2 Nitric oxide + 2 O2 -> H+ + NADP+ + 2 Nitrate | cytosol | 1.14.12.17 | g.649.peg.4195 | -